Cysteine and methionine metabolism in Vibrio cholerae serotype O1 (strain ATCC 39541 / Ogawa 395 / O395)
Subsystem of Path2Models BMID000000141878, a genome-scale metabolic model of Vibrio cholerae serotype O1 (strain ATCC 39541 / Ogawa 395 / O395). It holds 34 reactions and 44 genes.
The model assigns no subsystems; reactions are grouped by the KEGG pathway of their KEGG reaction, so a group may be only a fragment of its pathway. Arrows are two-way because the pipeline did not curate directions.

1. ATP:L-aspartate 4-phosphotransferase (MNXR861_i), EC 2.7.2.4
   ATP + L-aspartate(1-) ⇌ 4-phosphonato-L-aspartic acid(2-) + ADP  (intracellular)
   Genes: VC0395_0412 or VC0395_A0074 or VC0395_A1943 or VC0395_A2257 or VC0395_A2809 or MetaCyc_GI4W_191_MONOMER or MetaCyc_GI4W_2011_MONOMER or MetaCyc_GI4W_2317_MONOMER or MetaCyc_GI4W_2804_MONOMER or MetaCyc_GI4W_3277_MONOMER

2. L-Aspartate-4-semialdehyde:NADP+ oxidoreductase (phosphorylating) (MNXR832_i), EC 1.2.1.11
   H(+) + 4-phosphonato-L-aspartic acid(2-) + NADPH ⇌ L-aspartate 4-semialdehyde + NADP(+) + phosphate  (intracellular)
   Genes: VC0395_A1621 or VC0395_A1691 or MetaCyc_GI4W_1706_MONOMER or MetaCyc_GI4W_1774_MONOMER

3. L-Homoserine:NAD+ oxidoreductase (MNXR3044_i), EC 1.1.1.3
   H(+) + NADH(2-) + L-aspartate 4-semialdehyde ⇌ L-homoserine zwitterion + NAD(+)  (intracellular)
   Genes: VC0395_A1943 or VC0395_A2257

4. L-homoserine:NADP+ oxidoreductase (MNXR3045_i), EC 1.1.1.3
   H(+) + L-aspartate 4-semialdehyde + NADPH ⇌ L-homoserine zwitterion + NADP(+)  (intracellular)
   Genes: VC0395_A1943 or VC0395_A2257 or MetaCyc_GI4W_2011_MONOMER

5. Succinyl-CoA:L-homoserine O-succinyltransferase (MNXR3051_i), EC 2.3.1.46
   CoA + O-succinyl-L-homoserinate(1-) ⇌ L-homoserine zwitterion + succinyl-CoA(5-)  (intracellular)
   Genes: VC0395_A1216

6. Methylthioadenosine methylthioribohydrolase (MNXR55735_i), EC 3.2.2.16, 3.2.2.9
   adenine + 5-S-methyl-5-thio-alpha-D-ribofuranose ⇌ 5'-S-methyl-5'-thioadenosine + H2O  (intracellular)
   Genes: VC0395_A1957

7. L-cystathionine L-homocysteine-lyase (deaminating; pyruvate-forming) (MNXR1361_i), EC 4.4.1.8
   H2O + L-cystathionine dizwitterion ⇌ homocysteine zwitterion + NH4(+) + pyruvate  (intracellular)
   Genes: VC0395_A1276 or MetaCyc_GI4W_1364_MONOMER

8. 5-Methyltetrahydrofolate:L-homocysteine S-methyltransferase (MNXR3495_i), EC 2.1.1.13, 2.1.1.14
   L-methionine zwitterion + (6S)-5,6,7,8-tetrahydrofolate ⇌ homocysteine zwitterion + 5-methyltetrahydrofolate(2-)  (intracellular)
   Genes: VC0395_A2808 or VC0395_A1308 or MetaCyc_GI4W_2803_MONOMER

9. 5-Methyltetrahydropteroyltri-L-glutamate:L-homocysteine S-methyltransferase (MNXR7613_i), EC 2.1.1.14
   homocysteine zwitterion + 5-methyltetrahydropteroyltri-L-glutamate(4-) ⇌ tetrahydropteroyltri-L-glutamate(4-) + L-methionine zwitterion  (intracellular)
   Genes: VC0395_A1308 or VC0395_A2808 or MetaCyc_GI4W_1396_MONOMER

10. R07396 (MNXR32571_i), EC 2.6.1.2, 2.6.1.42, 2.6.1.5, 2.6.1.57, 2.6.1.6, 2.6.1.73
   4-methylthio-2-oxobutanoate + L-glutamate ⇌ 2-oxoglutarate + L-methionine zwitterion  (intracellular)
   Genes: VC0395_A0911

11. L-cysteate:2-oxoglutarate aminotransferase (MNXR31786_i), EC 2.6.1.1
   2-oxoglutarate + L-cysteate(1-) ⇌ 3-sulfonatopyruvate(2-) + L-glutamate  (intracellular)
   Genes: VC0395_0447

12. 3-sulfino-L-alanine:2-oxoglutarate aminotransferase (MNXR54915_i), EC 2.6.1.-, 2.6.1.1
   2-oxoglutarate + 3-sulfino-L-alanine ⇌ 3-sulfinyl-pyruvate + L-glutamate  (intracellular)
   Genes: VC0395_0447

13. L-Cysteine:2-oxoglutarate aminotransferase (MNXR30967_i), EC 2.6.1.1, 2.6.1.3
   2-oxoglutarate + L-cysteine zwitterion ⇌ 3-mercaptopyruvate + L-glutamate  (intracellular)
   Genes: VC0395_0447

14. 3-Mercaptopyruvate:cyanide sulfurtransferase (MNXR5885_i), EC 2.8.1.2
   pyruvate + trioxidosulfanidosulfate(1-) ⇌ 3-mercaptopyruvate + HSO(3)(-)  (intracellular)
   Genes: VC0395_0562

15. L-cysteine:2-oxoglutarate aminotransferase (MNXR1357_i), EC 2.6.1.1
   2-oxoglutarate + L-cysteine zwitterion ⇌ 3-mercaptopyruvate + glutamate(1-)  (intracellular)
   Genes: VC0395_0447

16. O-acetyl-L-homoserine acetate-lyase (L-homocysteine forming) (MNXR14935_i), EC 2.5.1.49
   H(+) + thioredoxin + trioxidosulfanidosulfate(1-) + O-acetyl-L-homoserine zwitterion ⇌ homocysteine zwitterion + thioredoxin disulfide + acetate + HSO(3)(-)  (intracellular)
   Genes: VC0395_A2256

17. O3-acetyl-L-serine:hydrogen-sulfide 2-amino-2-carboxyethyltransferase (MNXR30965_i), EC 2.5.1.47, 2.5.1.49, 2.5.1.65, 4.2.99.8
   acetate + L-cysteine zwitterion ⇌ O-acetyl-L-serine zwitterion + hydrogen sulfide  (intracellular)
   Genes: VC0395_A0064 or VC0395_A0489 or VC0395_A0579 or MetaCyc_GI4W_181_MONOMER or MetaCyc_GI4W_584_MONOMER

18. acetyl-CoA:L-serine O-acetyltransferase (MNXR4808_i), EC 2.3.1.30
   CoA + O-acetyl-L-serine zwitterion ⇌ acetyl-CoA(4-) + L-serine  (intracellular)
   Genes: VC0395_A0448 or VC0395_A2225 or MetaCyc_GI4W_2285_MONOMER

19. L-Serine hydro-lyase (MNXR4815_i), EC 4.3.1.17
   2-aminoacrylic acid + H2O ⇌ L-serine  (intracellular)
   Genes: VC0395_0608 or VC0395_A0918

20. O3-Acetyl-L-serine acetate-lyase (adding hydrogen sulfide) (MNXR1354_i), EC 2.5.1.47, 2.5.1.48
   H(+) + S-sulfo-L-cysteine + acetate ⇌ trioxidosulfanidosulfate(1-) + O-acetyl-L-serine zwitterion  (intracellular)
   Genes: VC0395_A0064 or MetaCyc_GI4W_181_MONOMER or MetaCyc_GI4W_584_MONOMER

21. O4-succinyl-L-homoserine:hydrogen sulfide S-(3-amino-3-carboxypropyl)transferase (MNXR32404_i), EC 2.5.1.-, 2.5.1.48, 4.2.99.9
   O-succinyl-L-homoserinate(1-) + hydrogen sulfide ⇌ homocysteine zwitterion + succinate(2-)  (intracellular)
   Genes: VC0395_A2256

22. S-(5-deoxy-D-ribos-5-yl)-L-homocysteine homocysteine-lyase [(4S)-4,5-dihydroxypentan-2,3-dione-forming] (MNXR4623_i), EC 4.4.1.21
   homocysteine zwitterion + (S)-4,5-dihydroxypentane-2,3-dione ⇌ S-(5-deoxy-D-ribos-5-yl)-L-homocysteine zwitterion  (intracellular)
   Genes: VC0395_A0091 or MetaCyc_GI4W_200_MONOMER

23. S-Adenosyl-L-homocysteine homocysteinylribohydrolase (MNXR579_i), EC 3.2.2.9
   adenine + S-(5-deoxy-D-ribos-5-yl)-L-homocysteine zwitterion ⇌ S-adenosyl-L-homocysteine + H2O  (intracellular)
   Genes: VC0395_A1957 or MetaCyc_GI4W_2025_MONOMER

24. S-Adenosyl-L-methionine:DNA (cytosine-5-)-methyltransferase (MNXR59724_i), EC 2.1.1.37
   H(+) + a DNA 5-methylcytosine + S-adenosyl-L-homocysteine ⇌ DNA-Cytosines + S-adenosyl-L-methionine  (intracellular)
   Genes: VC0395_1029 or MetaCyc_GI4W_1454_MONOMER

25. ATP:L-methionine S-adenosyltransferase (MNXR3487_i), EC 2.5.1.6
   H2O + ATP + L-methionine zwitterion ⇌ diphosphate(3-) + S-adenosyl-L-methionine + phosphate  (intracellular)
   Genes: VC0395_A0024 or MetaCyc_GI4W_142_MONOMER

26. S-Adenosyl-L-methionine:L-homocysteine S-methyltransferase (MNXR2929_i), EC 2.1.1.-, 2.1.1.10
   H(+) + S-adenosyl-L-homocysteine + L-methionine zwitterion ⇌ homocysteine zwitterion + S-adenosyl-L-methionine  (intracellular)
   Genes: VC0395_A1308 or VC0395_A2808

27. Trimethylaminoacetate:L-homosysteine S-methyltransferase (MNXR949_i), EC 2.1.1.5
   homocysteine zwitterion + betaine ⇌ N,N-dimethylglycine zwitterion + L-methionine zwitterion  (intracellular)
   Genes: VC0395_A1308 or VC0395_A2808

28. L-Methionine:oxygen oxidoreductase (deaminating) (MNXR10201_i), EC 1.4.3.2
   H2O + dioxygen + L-methionine zwitterion ⇌ NH4(+) + hydrogen peroxide + 4-methylthio-2-oxobutanoate  (intracellular)
   Genes: VC0395_A0911

29. L-Cystine L-Cysteine-lyase (deaminating) (MNXR1351_i), EC 4.4.1.1, 4.4.1.8
   H2O + L-cystine zwitterion ⇌ NH4(+) + pyruvate + 3-disulfanyl-L-alanine zwitterion  (intracellular)
   Genes: VC0395_A1276

30. L-Cysteine hydrogen-sulfide-lyase (deaminating; pyruvate-forming) (MNXR32753_i), EC 4.1.99.1, 4.4.1.1, 4.4.1.8
   H2O + L-cysteine zwitterion ⇌ H(+) + NH4(+) + pyruvate + hydrogen sulfide  (intracellular)
   Genes: VC0395_A1276

31. O-acetyl-L-homoserine:hydrogen sulfide S-(3-amino-3-carboxypropyl)transferase (MNXR30666_i), EC 2.5.1.49, 4.2.99.10, 4.2.99.8
   O-acetyl-L-homoserine zwitterion + hydrogen sulfide ⇌ homocysteine zwitterion + acetate  (intracellular)
   Genes: VC0395_A2256

32. O-Acetyl-L-homoserine succinate-lyase (adding cysteine) (MNXR3488_i), EC 2.5.1.48, 2.5.1.49, 4.2.99.9
   H(+) + acetate + L-cystathionine dizwitterion ⇌ L-cysteine zwitterion + O-acetyl-L-homoserine zwitterion  (intracellular)
   Genes: VC0395_A2256

33. O-Succinyl-L-homoserine succinate-lyase (adding cysteine) (MNXR4843_i), EC 2.5.1.48, 4.2.99.9
   H(+) + succinate(2-) + L-cystathionine dizwitterion ⇌ L-cysteine zwitterion + O-succinyl-L-homoserinate(1-)  (intracellular)
   Genes: VC0395_A2256 or MetaCyc_GI4W_2316_MONOMER

34. O-Succinyl-L-homoserine succinate-lyase (deaminating; 2-oxobutanoate-forming) (MNXR4845_i), EC 2.5.1.48, 4.2.99.9
   H(+) + H2O + O-succinyl-L-homoserinate(1-) ⇌ 2 H(+) + NH4(+) + 2-oxobutanoate + succinate(2-)  (intracellular)
   Genes: VC0395_A2256 or MetaCyc_GI4W_2316_MONOMER